Exchange/demand reaction in Carnobacterium maltaromaticum
Subsystem of Carnobacterium_maltaromaticum_A40_bc84_testmultiplegenomes (TheMEMOLab/SalmonMicrobialGenomeAtlas_SMGA), a genome-scale metabolic model of Carnobacterium maltaromaticum. It holds 104 reactions.
The model file names no subsystems; reactions are grouped by the subsystem or pathway that their identifiers have in BiGG, VMH, KEGG or MetaCyc, so a group may be only a fragment of its pathway.

reaction | equation | compartment | EC | gene rule | PMID
DM_atp_c_ | ATP + H2O -> ADP + Phosphate + H+ | cytosol | - | - | -
Boundary reactions, cytosol, both ways: 4,5-dihydroxy-2,3-pentanedione; Biomass: total.
Boundary reactions, extracellular space, both ways: 1,2-Diacyl-sn-glycerol (dioctadecanoyl, n-C18:0); 4-Aminobutanoate; N-Acetyl-D-glucosamine; S-Ribosyl-L-homocysteine; L-Alanine; Allantoin; S-Adenosyl-L-methionine; D Arabinose; Arbutin; L-Arginine; ARSENOBETAINE C5H11AsO2; L-Asparagine; L-Aspartate; Biotin; Calcium; Cob(I)alamin; Cadmium; Cellobiose; Choline; Choline sulfate; Citrate; Chloride; CO2; Co2+; ctbt; Copper; L-Cysteine; Ethanolamine; Ethanol; Fe2+; Iron (Fe3+); Ferrichrome; Folate; Formate; D-Fructose; Galactitol; D-Glucosamine; butb; D-Glucose; D-Gluconate; L-Glutamine; L-Glutamate; Glycine; Glycine betaine; Glycerol; Glycerol 3-phosphate; glycys; H+; Hydrogen; H2O; Mercury charged 2; L-Histidine; Hypoxanthine; L-Isoleucine; Potassium; L-Leucine; L-Lysine; L-Malate; Maltose; D-Mannose; Methanol; D-Methionine; L-Methionine; L-methionine-R-sulfoxide; L-Methionine Sulfoxide; Magnesium; Manganese; D-Mannitol; Sodium; Nicotinate; Ammonium; O2; Ornithine; Oxalate; Pb; L-Phenylalanine; Protoheme; Phosphate; pnto_R; L-Proline; Putrescine; Pyridoxal; D-Ribose; Riboflavin; Salicin; D-Sorbitol; L-Serine; Sulfate; Spermidine; Sucrose; Thiamin; L-Threonine; Trehalose; L-Tryptophan; Tetradecanoate (n-C14:0); L-Tyrosine; Uracil; Urea; L-Valine; Xanthine; Zinc.